JX_bin_40_pep (JianfengLiu1/Biohydrogen_GEMs_iMeta): Histidine metabolism
Organism: an organism or community that the file does not name
7 reactions.
The model file names no subsystems; reactions are grouped by the subsystem or pathway that their identifiers have in BiGG, VMH, KEGG or MetaCyc, so a group may be only a fragment of its pathway.

reaction | equation | compartment | EC | gene rule | PMID
1-(5-phosphoribosyl)-5-[(5-phosphoribosylamino)methylideneamino)imidazole-4-carboxamide isomerase | 1-(5-Phosphoribosyl)-5-[(5-phosphoribosylamino)methylideneamino]imidazole-4-carboxamide ⇌ 5-[(5-phospho-1-deoxyribulos-1-ylamino)methylideneamino]-1-(5-phosphoribosyl)imidazole-4-carboxamide | cytosol | 5.3.1.16 | - | -
Imidazole-glycerol-3-phosphate synthase | 5-[(5-phospho-1-deoxyribulos-1-ylamino)methylideneamino]-1-(5-phosphoribosyl)imidazole-4-carboxamide + L-Glutamine → D-erythro-1-(Imidazol-4-yl)glycerol 3-phosphate + 5-Amino-1-(5-Phospho-D-ribosyl)imidazole-4-carboxamide + L-Glutamate + H+ | cytosol | 2.4.2.-, 4.1.3.-, 4.3.2. | - | -
Histidinol-phosphate transaminase | 3-(Imidazol-4-yl)-2-oxopropyl phosphate + L-Glutamate → L-Histidinol phosphate + 2-Oxoglutarate | cytosol | 2.6.1.9 | - | -
Histidinol-phosphatase, cytosol | H2O + H+ + L-Histidinol phosphate → L-Histidinol + Phosphate | cytosol | 3.1.3.15 | - | -
Histidinol dehydrogenase | L-Histidinol + H2O + 2 NAD+ → 3 H+ + L-Histidine + 2 NADH | cytosol | 1.1.1.23 | - | -
Phosphoribosylpyrophosphate synthetase | ATP + Alpha-D-Ribose 5-phosphate ⇌ AMP + H+ + 5-Phospho-alpha-D-ribose 1-diphosphate | cytosol | 2.7.6.1 | - | -
ATP phosphoribosyltransferase | ATP + 5-Phospho-alpha-D-ribose 1-diphosphate → 1-(5-Phosphoribosyl)-ATP + Diphosphate | cytosol | 2.4.2.17 | - | -